Entner-Doudoroff pathway III (semi-phosphorylative) in an organism or community that the file does not name
Subsystem of L_acidophilus_NCFM (cumbof/muODE), a genome-scale metabolic model of an organism or community that the file does not name. It holds 18 reactions and 4 genes.

1. D-Glucose:NADP+ 1-oxidoreductase, EC 1.1.1.119, 1.1.1.360
   D-Glucose + NADP ⇌ H+ + NADPH + D-Glucono-1,4-lactone  (cytosol)
   Genes: NC_006814_3_1040

2. D-Glucose:NADP+ 1-oxidoreductase, EC 1.1.1.119, 1.1.1.360
   beta-D-Glucose + NADP ⇌ H+ + NADPH + D-Glucono-1,4-lactone  (cytosol)
   Genes: NC_006814_3_1040

3. D-Glucose:NADP+ 1-oxidoreductase, EC 1.1.1.119, 1.1.1.360
   NADP + ALPHA-D-GLUCOSE ⇌ H+ + NADPH + D-Glucono-1,4-lactone  (cytosol)
   Genes: NC_006814_3_1040

4. 2-phospho-D-glycerate hydro-lyase (phosphoenolpyruvate-forming), EC 4.2.1.11
   2-Phospho-D-glycerate ⇌ H2O + Phosphoenolpyruvate  (cytosol)
   Genes: NC_006814_3_849

5. ATP:pyruvate 2-O-phosphotransferase, EC 2.7.1.40
   H+ + ADP + Phosphoenolpyruvate → Pyruvate + ATP  (cytosol)
   Genes: NC_006814_3_911

6. GTP:pyruvate 2-O-phosphotransferase, EC 2.7.1.40
   H+ + Phosphoenolpyruvate + GDP → Pyruvate + GTP  (cytosol)
   Genes: NC_006814_3_911

7. CTP:pyruvate 2-O-phosphotransferase, EC 2.7.1.40
   H+ + Phosphoenolpyruvate + CDP → Pyruvate + CTP  (cytosol)
   Genes: NC_006814_3_911

8. UTP:pyruvate 2-O-phosphotransferase, EC 2.7.1.40
   H+ + UDP + Phosphoenolpyruvate → Pyruvate + UTP  (cytosol)
   Genes: NC_006814_3_911

9. ITP:pyruvate 2-O-phosphotransferase, EC 2.7.1.40
   H+ + Phosphoenolpyruvate + IDP → Pyruvate + ITP  (cytosol)
   Genes: NC_006814_3_911

10. dATP:pyruvate 2-O-phosphotransferase, EC 2.7.1.40
   H+ + Phosphoenolpyruvate + dADP → Pyruvate + dATP  (cytosol)
   Genes: NC_006814_3_911

11. dGTP:pyruvate 2-O-phosphotransferase, EC 2.7.1.40
   H+ + Phosphoenolpyruvate + dGDP → Pyruvate + dGTP  (cytosol)
   Genes: NC_006814_3_911

12. NTP:pyruvate O2-phosphotransferase, EC 2.7.1.40
   H+ + Phosphoenolpyruvate + NDP → Pyruvate + NTP  (cytosol)
   Genes: NC_006814_3_911

13. D-glyceraldehyde 3-phosphate:NADP+ oxidoreductase, EC 1.2.1.9
   H2O + NADP + Glyceraldehyde3-phosphate → 2 H+ + NADPH + 3-Phosphoglycerate  (cytosol)

14. 2-Phospho-D-glycerate 2,3-phosphomutase, EC 5.4.2.11
   2-Phospho-D-glycerate ⇌ 3-Phosphoglycerate  (cytosol)
   Genes: NC_006814_3_172

15. beta-D-Glucose:NADP+ 1-oxoreductase, EC 1.1.1.119, 1.1.1.360
   beta-D-Glucose + NADP ⇌ H+ + NADPH + Gluconolactone  (cytosol)
   Genes: NC_006814_3_1040

16. D-glucose:NADP+ 1-oxidoreductase, EC 1.1.1.119, 1.1.1.360
   NADP + ALPHA-D-GLUCOSE ⇌ H+ + NADPH + Gluconolactone  (cytosol)
   Genes: NC_006814_3_1040

17. 3-Phospho-D-erythronate hydro-lyase, EC 4.2.1.11
   3-Phospho-D-erythronate ⇌ H2O + Phosphoenol-4-deoxy-3-tetrulosonate  (cytosol)
   Genes: NC_006814_3_849

18. D-glucose:NADP+ 1-oxidoreductase, EC 1.1.1.119, 1.1.1.360
   D-Glucose + NADP → H+ + NADPH + Gluconolactone  (cytosol)
   Genes: NC_006814_3_1040

Genes: NC_006814_3_911, NC_006814_3_1040, NC_006814_3_849, NC_006814_3_172